Andres (Talon-Jost/SynCom): (4Z,7Z,10Z,13Z,16Z)-docosapentaenoate biosynthesis (6-desaturase)
Organism: an organism or community that the file does not name
46 reactions and 5 genes.

reaction | equation | compartment | EC | gene rule | PMID
rxn00598_c0: Succinyl-CoA:acetyl-CoA C-acyltransferase | CoA + 3-Oxoadipyl-CoA → Acetyl-CoA + Succinyl-CoA | cytosol | 2.3.1.16 | gnl_DSMZ_unitig_0_quiver_consensus_3199167_3200423 | -
rxn00676_c0: acetyl-CoA:propanoyl-CoA 2-C-acetyltransferase | Acetyl-CoA + Propionyl-CoA ⇌ CoA + 2-Methylacetoacetyl-CoA | cytosol | 2.3.1.16 | gnl_DSMZ_unitig_0_quiver_consensus_3199167_3200423 | -
rxn00874_c0: butanoyl-CoA:acetyl-CoA C-butanoyltransferase | Acetyl-CoA + Butyryl-CoA ⇌ CoA + 3-Oxohexanoyl-CoA | cytosol | 2.3.1.16 | gnl_DSMZ_unitig_0_quiver_consensus_3199167_3200423 | -
rxn02680_c0: Octanoyl-CoA:acetyl-CoA C-acyltransferase | Acetyl-CoA + Octanoyl-CoA ⇌ CoA + 3-Oxodecanoyl-CoA | cytosol | 2.3.1.16 | gnl_DSMZ_unitig_0_quiver_consensus_3199167_3200423 | -
rxn02804_c0: myristoyl-CoA:acetylCoA C-myristoyltransferase | Acetyl-CoA + Myristoyl-CoA ⇌ CoA + 3-Oxopalmitoyl-CoA | cytosol | 2.3.1.16 | gnl_DSMZ_unitig_0_quiver_consensus_3199167_3200423 | -
rxn03243_c0: Decanoyl-CoA:acetyl-CoA C-acyltransferase | Acetyl-CoA + Decanoyl-CoA ⇌ CoA + 3-Oxododecanoyl-CoA | cytosol | 2.3.1.16 | gnl_DSMZ_unitig_0_quiver_consensus_3199167_3200423 | -
rxn03248_c0: Hexanoyl-CoA:acetyl-CoA C-acyltransferase | Acetyl-CoA + Hexanoyl-CoA ⇌ CoA + 3-Oxooctanoyl-CoA | cytosol | 2.3.1.16 | gnl_DSMZ_unitig_0_quiver_consensus_3199167_3200423 | -
rxn03796_c0: rxn03796 | CoA + Benzoyl acetyl-CoA ⇌ H+ + Acetyl-CoA + Benzoyl-CoA | cytosol | 2.3.1.16 | gnl_DSMZ_unitig_0_quiver_consensus_3199167_3200423 | -
rxn05831_c0: Acyl-CoA:acetyl-CoA C-acyltransferase | Acetyl-CoA + Acyl-CoA ⇌ CoA + 3-Oxoacyl-CoA | cytosol | 2.3.1.16 | gnl_DSMZ_unitig_0_quiver_consensus_3199167_3200423 | -
rxn06510_c0: Lauroyl-CoA:acetyl-CoA C-acyltransferase | Acetyl-CoA + Lauroyl-CoA ⇌ CoA + 3-Oxotetradecanoyl-CoA | cytosol | 2.3.1.16 | gnl_DSMZ_unitig_0_quiver_consensus_3199167_3200423 | -
rxn07681_c0: rxn07681 | Acetyl-CoA + OPC6-CoA ⇌ CoA + 3-Oxo-OPC8-CoA | cytosol | 2.3.1.16 | gnl_DSMZ_unitig_0_quiver_consensus_3199167_3200423 | -
rxn07685_c0: rxn07685 | Acetyl-CoA + OPC4-CoA ⇌ CoA + 3-Oxo-OPC6-CoA | cytosol | 2.3.1.16 | gnl_DSMZ_unitig_0_quiver_consensus_3199167_3200423 | -
rxn07689_c0: rxn07689 | Acetyl-CoA + (+)-7-Isojasmonic acid CoA ⇌ CoA + 3-Oxo-OPC4-CoA | cytosol | 2.3.1.16 | gnl_DSMZ_unitig_0_quiver_consensus_3199167_3200423 | -
rxn07727_c0: rxn07727 | Acetyl-CoA + (4Z,7Z,10Z,13Z,16Z,19Z)-Docosahexaenoyl-CoA ⇌ CoA + (6Z,9Z,12Z,15Z,18Z,21Z)-3-Oxotetracosahexa-6,9,12,15,18,21-enoyl-CoA | cytosol | 2.3.1.16 | gnl_DSMZ_unitig_0_quiver_consensus_3199167_3200423 | -
rxn07743_c0: rxn07743 | Acetyl-CoA + (4Z,7Z,10Z,13Z,16Z)-Docosapentaenoyl-CoA ⇌ CoA + (6Z,9Z,12Z,15Z,18Z)-3-Oxotetracosapenta-6,9,12,15,18-enoyl-CoA | cytosol | 2.3.1.16 | gnl_DSMZ_unitig_0_quiver_consensus_3199167_3200423 | -
rxn07880_c0: 7-methyl-3-oxo-6-octenoyl-CoA:acetyl-CoA C-acyltransferase | CoA + 7-Methyl-3-oxo-6-octenoyl-CoA ⇌ Acetyl-CoA + 5-Methylhex-4-enoyl-CoA | cytosol | 2.3.1.16 | gnl_DSMZ_unitig_0_quiver_consensus_3199167_3200423 | -
rxn07884_c0: 3-methylcrotonyl-CoA:acetyl-CoA C-acyltransferase | CoA + 5-Methyl-3-oxo-4-hexenoyl-CoA ⇌ H+ + Acetyl-CoA + Dimethylacryloyl-CoA | cytosol | 2.3.1.16 | gnl_DSMZ_unitig_0_quiver_consensus_3199167_3200423 | -
rxn02888_c0: 3-Hydroxyisopentyl-CoA hydro-lyase | 3-Hydroxyisovaleryl-CoA ⇌ H2O + H+ + Dimethylacryloyl-CoA | cytosol | 4.2.1.17 | gnl_DSMZ_unitig_0_quiver_consensus_2001733_2003865 or gnl_DSMZ_unitig_0_quiver_consensus_2122759_2124903 | -
rxn02181_c0: 3-Hydroxypropionyl-CoA hydro-lyase | 3-Hydroxypropanoyl-CoA ⇌ H2O + Acrylyl-CoA | cytosol | 4.2.1.17 | gnl_DSMZ_unitig_0_quiver_consensus_2001733_2003865 or gnl_DSMZ_unitig_0_quiver_consensus_2122759_2124903 or gnl_DSMZ_unitig_0_quiver_consensus_2864392_2865180 | -
rxn02911_c0: (S)-3-Hydroxydodecanoyl-CoA hydro-lyase | (S)-3-Hydroxydodecanoyl-CoA ⇌ H2O + (2E)-Dodecenoyl-CoA | cytosol | 4.2.1.74 | gnl_DSMZ_unitig_0_quiver_consensus_2001733_2003865 or gnl_DSMZ_unitig_0_quiver_consensus_2122759_2124903 | -
rxn02934_c0: (2S,3S)-3-Hydroxy-2-methylbutanoyl-CoA hydro-liase | 2-methyl-3-hydroxy-butyryl-CoA ⇌ H2O + Tiglyl-CoA | cytosol | 4.2.1.17 | gnl_DSMZ_unitig_0_quiver_consensus_2001733_2003865 or gnl_DSMZ_unitig_0_quiver_consensus_2122759_2124903 | -
rxn13450_c0: Enoyl-CoA-hydratase-1 | H2O + H+ + Tiglyl-CoA ⇌ 3-Hydroxy-2-methyl-butyryl-CoA | cytosol | 4.2.1.17 | gnl_DSMZ_unitig_0_quiver_consensus_2001733_2003865 or gnl_DSMZ_unitig_0_quiver_consensus_2122759_2124903 | -
rxn02949_c0: (S)-3-Hydroxyisobutyryl-CoA hydro-lyase | H2O + Methacrylyl-CoA ⇌ (S)-3-Hydroxyisobutyryl-CoA | cytosol | 4.2.1.17 | gnl_DSMZ_unitig_0_quiver_consensus_2001733_2003865 or gnl_DSMZ_unitig_0_quiver_consensus_2122759_2124903 | -
rxn03240_c0: (S)-3-Hydroxyhexadecanoyl-CoA hydro-lyase | (S)-3-Hydroxyhexadecanoyl-CoA ⇌ H2O + (2E)-Hexadecenoyl-CoA | cytosol | 4.2.1.74 | gnl_DSMZ_unitig_0_quiver_consensus_2001733_2003865 or gnl_DSMZ_unitig_0_quiver_consensus_2122759_2124903 | -
rxn03241_c0: (S)-3-Hydroxytetradecanoyl-CoA hydro-lyase | (S)-3-Hydroxytetradecanoyl-CoA ⇌ H2O + (2E)-Tetradecenoyl-CoA | cytosol | 4.2.1.74 | gnl_DSMZ_unitig_0_quiver_consensus_2001733_2003865 or gnl_DSMZ_unitig_0_quiver_consensus_2122759_2124903 | -
rxn03245_c0: (S)-Hydroxydecanoyl-CoA hydro-lyase | (S)-Hydroxydecanoyl-CoA ⇌ H2O + (2E)-Decenoyl-CoA | cytosol | 4.2.1.74 | gnl_DSMZ_unitig_0_quiver_consensus_2001733_2003865 or gnl_DSMZ_unitig_0_quiver_consensus_2122759_2124903 | -
rxn03247_c0: (S)-Hydroxyoctanoyl-CoA hydro-lyase | (S)-Hydroxyoctanoyl-CoA ⇌ H2O + (2E)-Octenoyl-CoA | cytosol | 4.2.1.74 | gnl_DSMZ_unitig_0_quiver_consensus_2001733_2003865 or gnl_DSMZ_unitig_0_quiver_consensus_2122759_2124903 | -
rxn03250_c0: (S)-Hydroxyhexanoyl-CoA hydro-lyase | (S)-Hydroxyhexanoyl-CoA ⇌ H2O + (2E)-Hexenoyl-CoA | cytosol | 4.2.1.74 | gnl_DSMZ_unitig_0_quiver_consensus_2001733_2003865 or gnl_DSMZ_unitig_0_quiver_consensus_2122759_2124903 | -
rxn03288_c0: acetyl-CoA C-acyltransferase, putative / 3-ketoacyl-CoA thiolase, putative | CoA + 3alpha,7alpha-Dihydroxy-5beta-24-oxocholestanoyl-CoA → Propionyl-CoA + Chenodeoxyglycocholoyl-CoA | cytosol | 2.3.1.16 | gnl_DSMZ_unitig_0_quiver_consensus_3199167_3200423 | -
rxn04274_c0: cis-2-Methyl-5-isopropylhexa-2,5-dienoyl-CoA hydro-lyase | H2O + cis-2-Methyl-5-isopropylhexa-2,5-dienoyl-CoA ⇌ 3-Hydroxy-2,6-dimethyl-5-methylene-heptanoyl-CoA | cytosol | 4.2.1.17 | gnl_DSMZ_unitig_0_quiver_consensus_2001733_2003865 or gnl_DSMZ_unitig_0_quiver_consensus_2122759_2124903 | -
rxn04275_c0: trans-2-Methyl-5-isopropylhexa-2,5-dienoyl-CoA hydro-lyase | H2O + trans-2-Methyl-5-isopropylhexa-2,5-dienoyl-CoA ⇌ 3-Hydroxy-2,6-dimethyl-5-methylene-heptanoyl-CoA | cytosol | 4.2.1.17 | gnl_DSMZ_unitig_0_quiver_consensus_2001733_2003865 or gnl_DSMZ_unitig_0_quiver_consensus_2122759_2124903 | -
rxn04751_c0: (3S)-3-hydroxyacyl-CoA hydro-lyase | H2O + 5-Carboxy-2-pentenoyl-CoA ⇌ H+ + (3S)-3-Hydroxyadipyl-CoA | cytosol | 4.2.1.17 | gnl_DSMZ_unitig_0_quiver_consensus_2001733_2003865 or gnl_DSMZ_unitig_0_quiver_consensus_2122759_2124903 | -
rxn06216_c0: (3S)-3-Hydroxyacyl-CoA hydro-lyase | (S)-3-Hydroxyacyl-CoA ⇌ H2O + trans-2-Enoyl-CoA | cytosol | 4.2.1.74 | gnl_DSMZ_unitig_0_quiver_consensus_2001733_2003865 or gnl_DSMZ_unitig_0_quiver_consensus_2122759_2124903 | -
rxn06347_c0: (3R)-3-Hydroxyacyl-CoA hydro-lyase | (R)-3-Hydroxyacyl-CoA ⇌ H2O + cis-2,3-Dehydroacyl-CoA | cytosol | 4.2.1.17 | gnl_DSMZ_unitig_0_quiver_consensus_2001733_2003865 or gnl_DSMZ_unitig_0_quiver_consensus_2122759_2124903 | -
rxn07679_c0: rxn07679 | 3-Hydroxy-OPC8-CoA ⇌ H2O + trans-2-Enoyl-OPC8-CoA | cytosol | 4.2.1.74 | gnl_DSMZ_unitig_0_quiver_consensus_2001733_2003865 or gnl_DSMZ_unitig_0_quiver_consensus_2122759_2124903 | -
rxn07683_c0: rxn07683 | 3-Hydroxy-OPC6-CoA ⇌ H2O + trans-2-Enoyl-OPC6-CoA | cytosol | 4.2.1.74 | gnl_DSMZ_unitig_0_quiver_consensus_2001733_2003865 or gnl_DSMZ_unitig_0_quiver_consensus_2122759_2124903 | -
rxn07687_c0: rxn07687 | 3-Hydroxy-OPC4-CoA ⇌ H2O + trans-2-Enoyl-OPC4-CoA | cytosol | 4.2.1.74 | gnl_DSMZ_unitig_0_quiver_consensus_2001733_2003865 or gnl_DSMZ_unitig_0_quiver_consensus_2122759_2124903 | -
rxn07882_c0: 3-hydroxy-5-methylhex-4-enoyl-CoA hydro-lyase | H2O + (2E)-5-Methylhexa-2,4-dienoyl-CoA ⇌ 3-Hydroxy-5-methylhex-4-enoyl-CoA | cytosol | 4.2.1.17 | gnl_DSMZ_unitig_0_quiver_consensus_2001733_2003865 or gnl_DSMZ_unitig_0_quiver_consensus_2122759_2124903 | -
rxn08413_c0: 3-hydroxyacyl-CoA dehydratase (3-hydroxyoctadecanoyl-CoA) | (S)-3-Hydroxyoctadecanoyl-CoA ⇌ H2O + (2E)-Octadecenoyl-CoA | cytosol | 4.2.1.17 | gnl_DSMZ_unitig_0_quiver_consensus_2001733_2003865 or gnl_DSMZ_unitig_0_quiver_consensus_2122759_2124903 | -
rxn08767_c0: 3-ketoacyl-CoA thiolase | CoA + 3-Oxostearoyl-CoA → H+ + Acetyl-CoA + Palmitoyl-CoA | cytosol | 2.3.1.16 | gnl_DSMZ_unitig_0_quiver_consensus_3199167_3200423 | -
rxn09476_c0: acyl-CoA oxidase (hexadecanoyl-CoA), peroxisomal | O2 + Palmitoyl-CoA → H2O2 + (2E)-Hexadecenoyl-CoA | cytosol | 1.3.3.6 | gnl_DSMZ_unitig_0_quiver_consensus_137415_138575 | -
rxn09475_c0: acyl-CoA oxidase (octadecanoyl-CoA), peroxisomal | H+ + O2 + strcoa → H2O2 + (2E)-Octadecenoyl-CoA | cytosol | 1.3.3.6 | gnl_DSMZ_unitig_0_quiver_consensus_137415_138575 | -
rxn09477_c0: acyl-CoA oxidase | O2 + Myristoyl-CoA → H2O2 + (2E)-Tetradecenoyl-CoA | cytosol | 1.3.3.6 | gnl_DSMZ_unitig_0_quiver_consensus_137415_138575 | -
rxn09478_c0: acyl-CoA oxidase (dodecanoyl-CoA), peroxisomal | O2 + Lauroyl-CoA → H2O2 + (2E)-Dodecenoyl-CoA | cytosol | 1.3.3.6 | gnl_DSMZ_unitig_0_quiver_consensus_137415_138575 | -
rxn09479_c0: acyl-CoA oxidase (decanoyl-CoA), peroxisomal | O2 + Decanoyl-CoA → H2O2 + (2E)-Decenoyl-CoA | cytosol | 1.3.3.6 | gnl_DSMZ_unitig_0_quiver_consensus_137415_138575 | -
rxn11152_c0: Enoyl-CoA hydratase | H2O + H+ + Methacrylyl-CoA ⇌ 3-Hydroxyisobutyryl-CoA | cytosol | 4.2.1.17 | gnl_DSMZ_unitig_0_quiver_consensus_2001733_2003865 or gnl_DSMZ_unitig_0_quiver_consensus_2122759_2124903 | -